One subsystem of AGORA2 Staphylococcus epidermidis VCU127, a genome-scale metabolic model of Staphylococcus epidermidis VCU127, version 2.01: 23 reactions and 34 genes.

- ATP + 2-deoxy-D-ribose => 2-deoxy-D-ribose 5-phosphate(2-) + ADP + H+ in the cytosol. Deoxyribokinase (EC 2.7.1.15), encoded by SEVCU127_RS04080 or rbsK [WP_002467716.1].
- 2-deoxy-D-ribose 5-phosphate(2-) <=> Acetaldehyde + Glyceraldehyde 3-phosphate in the cytosol. 2-Deoxy-D-ribose-5-phosphate acetaldehyde-lyase (EC 4.1.2.4), encoded by SEVCU127_RS02035 or (hxlA [WP_001832167.1] or WP_000422872.1).
- Glyceraldehyde 3-phosphate + Sedoheptulose 7-phosphate <=> D-Erythrose 4-phosphate + D-Fructose 6-phosphate in the cytosol. Transaldolase (EC 2.2.1.2), encoded by 904343.3.2172_41.peg.
- Sedoheptulose 1,7-bisphosphate <=> Dihydroxyacetone phosphate + D-Erythrose 4-phosphate in the cytosol. Sedoheptulose 1,7-bisphosphate D-glyceraldehyde-3-phosphate-lyase (EC 4.1.2.13), encoded by SEVCU127_RS01975 or SEVCU127_RS08500.
- D-Erythrose 4-phosphate + D-xylulose 5-phosphate(2-) <=> D-Fructose 6-phosphate + Glyceraldehyde 3-phosphate in the cytosol. Transketolase (EC 2.2.1.1), encoded by 904343.3.199_42.peg.
- alpha-D-Ribose 5-phosphate + D-xylulose 5-phosphate(2-) <=> Glyceraldehyde 3-phosphate + Sedoheptulose 7-phosphate in the cytosol. Transketolase (EC 2.2.1.1), encoded by 904343.3.199_42.peg.
- ATP + Sedoheptulose 7-phosphate => ADP + H+ + Sedoheptulose 1,7-bisphosphate in the cytosol. ATPSedoheptulose 7-phosphate 1-phosphotransferase (EC 2.7.1.11), encoded by SEVCU127_RS04830 or (SEVCU127_RS03595 or EQW00_RS11005 [WP_001832278.1] or SEVCU127_RS03590).
- 2-Deoxy-D-ribose 1-phosphate <=> 2-deoxy-D-ribose 5-phosphate(2-) in the cytosol. 2-Deoxy-D-Ribose 1-Phosphate 1, 5-Phosphomutase Ec:5.4.2.7, encoded by WP_002494685.1 or SEVCU127_RS02030.
- beta-D-glucose 6-phosphate + NADP+ <=> 6-phospho-D-glucono-1,5-lactone + H+ + NADPH in the cytosol. beta-D-Glucose-6-phosphateNADP+ 1-oxoreductase (EC 1.1.1.49), encoded by 904343.3.1_46.peg or 904343.3.1729_46.peg or 904343.3.1730_46.peg or 904343.3.1732_46.peg.
- 6-phospho-D-glucono-1,5-lactone + H2O => 6-Phospho-D-gluconate + H+ in the cytosol. 6-Phosphogluconolactonase (EC 3.1.1.31), encoded by 904343.3.2230_32.peg.
- 6-Phospho-D-gluconate + NADP+ => CO2 + NADPH + D-ribulose 5-phosphate(2-) in the cytosol. Phosphogluconate Dehydrogenase (EC 1.1.1.351, 1.1.1.44), encoded by 904343.3.1205_18.peg or 904343.3.2_18.peg.
- D-ribulose 5-phosphate(2-) <=> D-xylulose 5-phosphate(2-) in the cytosol. Ribulose 5-Phosphate 3-Epimerase (EC 5.1.3.1), encoded by SEVCU127_RS06445 or rpe [WP_001830173.1].
- D-Glucose 6-phosphate + NADP+ => 6-phospho-D-glucono-1,5-lactone + H+ + NADPH in the cytosol. glucose 6-phosphate dehydrogenase, encoded by 904343.3.1_46.peg or 904343.3.1729_46.peg or 904343.3.1730_46.peg or 904343.3.1732_46.peg.
- ATP + D-gluconate => 6-Phospho-D-gluconate + ADP + H+ in the cytosol. gluconokinase (EC 2.7.1.12), encoded by SEVCU127_RS00815 or SEVCU127_RS00815.
- beta D-glucose + NAD+ <=> Gluconolactone + H+ + NADH in the cytosol. beta-D-Glucose:NAD+ 1-oxoreductase (EC 1.1.1.47), encoded by 904343.3.317_16.peg.
- beta D-glucose + NADP+ <=> Gluconolactone + H+ + NADPH in the cytosol. beta-D-Glucose:NADP+ 1-oxoreductase (EC 1.1.1.47), encoded by 904343.3.317_16.peg.
- alpha-D-Ribose 1-phosphate <=> alpha-D-Ribose 5-phosphate in the cytosol. Phosphopentomutase (EC 5.4.2.-, 5.4.2.2, 5.4.2.7), encoded by WP_002494685.1 or SEVCU127_RS02030.
- ATP + alpha-D-Ribose 5-phosphate <=> AMP + H+ + 5-Phospho-alpha-D-ribose 1-diphosphate in the cytosol. Phosphoribosylpyrophosphate Synthetase (EC 2.7.6.1), encoded by EQW00_RS11410 [WP_001832233.1] or SEVCU127_RS09235.
- ATP + D-ribose => ADP + H+ + alpha-D-Ribose 5-phosphate in the cytosol. Ribokinase (EC 2.7.1.15), encoded by rbsK [WP_002467716.1] or SEVCU127_RS04080.
- ATP + D-ribulose => ADP + H+ + D-ribulose 5-phosphate(2-) in the cytosol. D-Ribulokinase (EC 2.7.1.47), encoded by (SEVCU127_RS08810 or EQW00_RS03080 [WP_002456635.1]) or (thiM [WP_002469583.1] or SEVCU127_RS01830).
- ATP + L-Ribulose => ADP + H+ + L-Ribulose 5-phosphate in the cytosol. L-ribulokinase (L-ribulose) (EC 2.7.1.16), encoded by SEVCU127_RS08810 or EQW00_RS03080 [WP_002456635.1].
- NAD+ + xylitol <=> H+ + NADH + D-xylulose in the cytosol. Xylitol Dehydrogenase (D-Xyulose-Forming) (EC 1.1.1.9), encoded by SEVCU127_RS03560.
- ATP + D-xylulose => ADP + H+ + D-xylulose 5-phosphate(2-) in the cytosol. Xylulokinase (EC 2.7.1.17), encoded by SEVCU127_RS07280.

Genes: SEVCU127_RS04080, rbsK, SEVCU127_RS02035, hxlA, WP_000422872.1, SEVCU127_RS01975, SEVCU127_RS08500, 904343.3.1_46.peg, 904343.3.1729_46.peg, 904343.3.1730_46.peg, 904343.3.1732_46.peg, 904343.3.1205_18.peg, 904343.3.2_18.peg, SEVCU127_RS00815, 904343.3.317_16.peg, SEVCU127_RS04830, SEVCU127_RS03595, EQW00_RS11005, SEVCU127_RS03590, 904343.3.2230_32.peg, WP_002494685.1, SEVCU127_RS02030, EQW00_RS11410, SEVCU127_RS09235, SEVCU127_RS08810, EQW00_RS03080, thiM, SEVCU127_RS01830, SEVCU127_RS06445, rpe, 904343.3.2172_41.peg, 904343.3.199_42.peg, SEVCU127_RS07280, SEVCU127_RS03560

Subsystem: Pentose phosphate pathway